iMiceBrain_APOE_annotated_FINAL (BaloniLab/iMiceBrain): Transport, extracellular (part 6 of 10)
Organism: Mus musculus
1729 reactions and 260 genes.

883. Glycochenodeoxycholic acid 3-sulfate via bicarbonate countertransport
   Bicarbonate [cytoplasm] + Glycochenodeoxycholic acid 3-sulfate [extracellular] ⇌ Bicarbonate [extracellular] + Glycochenodeoxycholic acid 3-sulfate [cytoplasm]
   Genes: Slco1b2 or Slco2b1

884. Glycochenodeoxycholic acid 3-sulfate ABC bile acid transporter
   H2O [cytoplasm] + ATP [cytoplasm] + Glycochenodeoxycholic acid 3-sulfate [cytoplasm] → H+ [cytoplasm] + ADP [cytoplasm] + Orthophosphate [cytoplasm] + Glycochenodeoxycholic acid 3-sulfate [extracellular]
   Genes: Abcc3 or Abcc4 or Abcc2 or Abcg2

885. Prostaglandin I2 transport
   Bicarbonate [cytoplasm] + Prostaglandin I2 [extracellular] ⇌ Bicarbonate [extracellular] + Prostaglandin I2 [cytoplasm]

886. Deoxycholic acid 3-sulfate transport via bicarbonate countertransport
   Bicarbonate [cytoplasm] + Deoxycholic acid 3-sulfate [extracellular] ⇌ Bicarbonate [extracellular] + Deoxycholic acid 3-sulfate [cytoplasm]
   Genes: Slco1b2 or Slco2b1

887. Deoxycholic acid 3-sulfate ABC bile acid transporter
   H2O [cytoplasm] + ATP [cytoplasm] + Deoxycholic acid 3-sulfate [cytoplasm] → H+ [cytoplasm] + ADP [cytoplasm] + Orthophosphate [cytoplasm] + Deoxycholic acid 3-sulfate [extracellular]
   Genes: Abcc3 or Abcc4 or Abcc2 or Abcg2

888. Prostaglandin transport via bicarbonate countertransport
   Bicarbonate [cytoplasm] + Prostaglandin D2 [extracellular] ⇌ Bicarbonate [extracellular] + Prostaglandin D2 [cytoplasm]
   Genes: Slco2a1

889. Isochenodeoxycholic acid transport via bicarbonate countertransport
   Bicarbonate [cytoplasm] + Isochenodeoxycholic acid; 3beta,7alpha-Dihydroxy-5beta-cholanic acid [extracellular] ⇌ Bicarbonate [extracellular] + Isochenodeoxycholic acid; 3beta,7alpha-Dihydroxy-5beta-cholanic acid [cytoplasm]
   Genes: Slco1b2 or Slco2b1 or Slc51b or Slc51a

890. Glycoursodeoxycholic acid 3-sulfate via bicarbonate countertransport
   Bicarbonate [cytoplasm] + Glycoursodeoxycholic acid 3-sulfate [extracellular] ⇌ Bicarbonate [extracellular] + Glycoursodeoxycholic acid 3-sulfate [cytoplasm]
   Genes: Slco1b2 or Slco2b1

891. Glycoursodeoxycholic acid 3-sulfate ABC bile acid transporter
   H2O [cytoplasm] + ATP [cytoplasm] + Glycoursodeoxycholic acid 3-sulfate [cytoplasm] → H+ [cytoplasm] + ADP [cytoplasm] + Orthophosphate [cytoplasm] + Glycoursodeoxycholic acid 3-sulfate [extracellular]
   Genes: Abcc3 or Abcc4 or Abcc2 or Abcg2

892. 7-Dehydrocholic acid transport via bicarbonate countertransport
   Bicarbonate [cytoplasm] + 7-Dehydrocholic acid; 7-Oxodeoxycholic acid; 7oxo-3alpha,12alpha-Dihydroxy-5beta-cholan-24-oic acid [extracellular] ⇌ Bicarbonate [extracellular] + 7-Dehydrocholic acid; 7-Oxodeoxycholic acid; 7oxo-3alpha,12alpha-Dihydroxy-5beta-cholan-24-oic acid [cytoplasm]
   Genes: Slco1b2 or Slco2b1 or Slc51b or Slc51a

893. 7-Dehydrocholic acid ABC bile acid transporter
   H2O [cytoplasm] + ATP [cytoplasm] + 7-Dehydrocholic acid; 7-Oxodeoxycholic acid; 7oxo-3alpha,12alpha-Dihydroxy-5beta-cholan-24-oic acid [cytoplasm] → H+ [cytoplasm] + ADP [cytoplasm] + Orthophosphate [cytoplasm] + 7-Dehydrocholic acid; 7-Oxodeoxycholic acid; 7oxo-3alpha,12alpha-Dihydroxy-5beta-cholan-24-oic acid [extracellular]
   Genes: Abcc3 or Abcb11 or Abcc2 or Abcc4

894. 7-Dehydrocholic acid transport via sodium cotransport
   2 Sodium [extracellular] + 7-Dehydrocholic acid; 7-Oxodeoxycholic acid; 7oxo-3alpha,12alpha-Dihydroxy-5beta-cholan-24-oic acid [extracellular] → 2 Sodium [cytoplasm] + 7-Dehydrocholic acid; 7-Oxodeoxycholic acid; 7oxo-3alpha,12alpha-Dihydroxy-5beta-cholan-24-oic acid [cytoplasm]
   Genes: Slc10a1 or Slc10a2

895. Ursocholic acid transport via bicarbonate countertransport
   Bicarbonate [cytoplasm] + Ursocholic acid; 3alpha,7beta,12alpha-Trihydroxy-5beta-cholan-24-oic acid; 3alpha,7beta,12alpha-Trihydroxy-5beta-cholanic acid; 7beta-Hydroxyisocholic acid; 7-Epicholic acid [extracellular] ⇌ Bicarbonate [extracellular] + Ursocholic acid; 3alpha,7beta,12alpha-Trihydroxy-5beta-cholan-24-oic acid; 3alpha,7beta,12alpha-Trihydroxy-5beta-cholanic acid; 7beta-Hydroxyisocholic acid; 7-Epicholic acid [cytoplasm]
   Genes: Slco1b2 or Slco2b1 or Slc51b or Slc51a

896. 3-dehydro-deoxycholic acid transport via bicarbonate countertransport
   Bicarbonate [cytoplasm] + 3-dehydro-Deoxycholate [extracellular] ⇌ Bicarbonate [extracellular] + 3-dehydro-Deoxycholate [cytoplasm]
   Genes: Slco1b2 or Slco2b1 or Slc51b or Slc51a

897. 3-dehydro-deoxycholic acid ABC bile acid transporter
   H2O [cytoplasm] + ATP [cytoplasm] + 3-dehydro-Deoxycholate [cytoplasm] → H+ [cytoplasm] + ADP [cytoplasm] + Orthophosphate [cytoplasm] + 3-dehydro-Deoxycholate [extracellular]
   Genes: Abcc3 or Abcb11 or Abcc2

898. 3-dehydro-deoxycholic acid transport via sodium cotransport
   2 Sodium [extracellular] + 3-dehydro-Deoxycholate [extracellular] → 2 Sodium [cytoplasm] + 3-dehydro-Deoxycholate [cytoplasm]
   Genes: Slc10a1 or Slc10a2

899. Transport of 5Beta-Cholestane-3Alpha, 7Alpha, 12Alpha, 24S, 25-Pentol, Atiport with Bicarbonate
   Bicarbonate [extracellular] + 5Beta-Cholestane-3Alpha,7Alpha,12Alpha,24S,25-Pentol [cytoplasm] ⇌ Bicarbonate [cytoplasm] + 5Beta-Cholestane-3Alpha,7Alpha,12Alpha,24S,25-Pentol [extracellular]

900. Resistance-Nodulation-Cell Division (RND) TCDB:2.A.60.1.14
   Bicarbonate [cytoplasm] + 1-(S-Glutathionyl)-2,4-Dinitrobenzene [cytoplasm] + Chenodeoxycholate [extracellular] → Bicarbonate [extracellular] + 1-(S-Glutathionyl)-2,4-Dinitrobenzene [extracellular] + Chenodeoxycholate [cytoplasm]
   Genes: Slco1a5

901. ATP-binding Cassette (ABC) TCDB:3.A.1.208.2
   H2O [cytoplasm] + ATP [cytoplasm] + Chenodeoxycholate [cytoplasm] → H+ [cytoplasm] + ADP [cytoplasm] + Orthophosphate [cytoplasm] + Chenodeoxycholate [extracellular]
   Genes: Abcc2

902. Resistance-Nodulation-Cell Division (RND) TCDB:2.A.60.1.14
   Bicarbonate [cytoplasm] + S-Glutathionyl-Ethacrynic-Acid [cytoplasm] + Chenodeoxycholate [extracellular] → Bicarbonate [extracellular] + S-Glutathionyl-Ethacrynic-Acid [extracellular] + Chenodeoxycholate [cytoplasm]
   Genes: Slco1a5

903. Transport of Deoxycholate, Antiport with Bicarbonate
   Bicarbonate [extracellular] + Deoxycholate [cytoplasm] ⇌ Bicarbonate [cytoplasm] + Deoxycholate [extracellular]

904. Resistance-Nodulation-Cell Division (RND) TCDB:2.A.60.1.14
   Bicarbonate [cytoplasm] + 1-(S-Glutathionyl)-2,4-Dinitrobenzene [cytoplasm] + Prostaglandin E2 [extracellular] → Bicarbonate [extracellular] + Prostaglandin E2 [cytoplasm] + 1-(S-Glutathionyl)-2,4-Dinitrobenzene [extracellular]
   Genes: Slco1a5

905. 3-Dehydrocholic acid  transport via bicarbonate countertransport
   Bicarbonate [cytoplasm] + 3-Dehydrocholic acid; 3oxo-7alpha,12alpha-Dihydroxy-5beta-cholan-24-oic acid [extracellular] ⇌ Bicarbonate [extracellular] + 3-Dehydrocholic acid; 3oxo-7alpha,12alpha-Dihydroxy-5beta-cholan-24-oic acid [cytoplasm]
   Genes: Slco1b2 or Slco2b1 or Slc51b or Slc51a

906. 3-Dehydrocholic acid  ABC bile acid transporter
   H2O [cytoplasm] + ATP [cytoplasm] + 3-Dehydrocholic acid; 3oxo-7alpha,12alpha-Dihydroxy-5beta-cholan-24-oic acid [cytoplasm] → H+ [cytoplasm] + ADP [cytoplasm] + Orthophosphate [cytoplasm] + 3-Dehydrocholic acid; 3oxo-7alpha,12alpha-Dihydroxy-5beta-cholan-24-oic acid [extracellular]
   Genes: Abcc3 or Abcb11 or Abcc2 or Abcc4

907. 3-Dehydrocholic acid  transport via sodium cotransport
   2 Sodium [extracellular] + 3-Dehydrocholic acid; 3oxo-7alpha,12alpha-Dihydroxy-5beta-cholan-24-oic acid [extracellular] → 2 Sodium [cytoplasm] + 3-Dehydrocholic acid; 3oxo-7alpha,12alpha-Dihydroxy-5beta-cholan-24-oic acid [cytoplasm]
   Genes: Slc10a1 or Slc10a2

908. Prostaglandin H2 transport
   Bicarbonate [cytoplasm] + Prostaglandin H2 [extracellular] ⇌ Bicarbonate [extracellular] + Prostaglandin H2 [cytoplasm]

909. Isocholic acid transport via bicarbonate countertransport
   Bicarbonate [cytoplasm] + Isochenodeoxycholic acid; 3beta,7alpha,12alpha-Trihydroxy-5beta-cholanic acid [extracellular] ⇌ Bicarbonate [extracellular] + Isochenodeoxycholic acid; 3beta,7alpha,12alpha-Trihydroxy-5beta-cholanic acid [cytoplasm]
   Genes: Slco1b2 or Slco2b1 or Slc51b or Slc51a

910. Transport of Taurodeoxycholate, Antiport with Bicarbonate
   Bicarbonate [extracellular] + Taurodeoxycholic Acid [cytoplasm] ⇌ Bicarbonate [cytoplasm] + Taurodeoxycholic Acid [extracellular]

911. Resistance-Nodulation-Cell Division (RND) TCDB:2.A.60.1.14
   Bicarbonate [cytoplasm] + Reduced Glutathione [cytoplasm] + Tauroursodeoxycholate [extracellular] → Bicarbonate [extracellular] + Reduced Glutathione [extracellular] + Tauroursodeoxycholate [cytoplasm]
   Genes: Slco1a5

912. Resistance-Nodulation-Cell Division (RND) TCDB:2.A.60.1.2
   Bicarbonate [cytoplasm] + Reduced Glutathione [cytoplasm] + Leukotriene F4 [extracellular] ⇌ Bicarbonate [extracellular] + Reduced Glutathione [extracellular] + Leukotriene F4 [cytoplasm]
   Genes: Slco2a1

913. Resistance-Nodulation-Cell Division (RND) TCDB:2.A.60.1.2
   Bicarbonate [cytoplasm] + Reduced Glutathione [cytoplasm] + Prostaglandin-C2 [extracellular] ⇌ Bicarbonate [extracellular] + Reduced Glutathione [extracellular] + Prostaglandin-C2 [cytoplasm]
   Genes: Slco2a1

914. Resistance-Nodulation-Cell Division (RND) TCDB:2.A.60.1.5
   Bicarbonate [cytoplasm] + Reduced Glutathione [cytoplasm] + 9S,11,15S-Trihydroxy-Thromboxa-5Z,13E-Dien-1-Oic Acid [extracellular] ⇌ Bicarbonate [extracellular] + Reduced Glutathione [extracellular] + 9S,11,15S-Trihydroxy-Thromboxa-5Z,13E-Dien-1-Oic Acid [cytoplasm]
   Genes: Slco2b1

915. Resistance-Nodulation-Cell Division (RND) TCDB:2.A.60.1.14
   Bicarbonate [cytoplasm] + Reduced Glutathione [cytoplasm] + Sulfotaurolithocholate [extracellular] ⇌ Bicarbonate [extracellular] + Reduced Glutathione [extracellular] + Sulfotaurolithocholate [cytoplasm]
   Genes: Slco1a5

916. Resistance-Nodulation-Cell Division (RND) TCDB:2.A.60.1.14
   Bicarbonate [cytoplasm] + Reduced Glutathione [cytoplasm] + Dopamine [extracellular] ⇌ Bicarbonate [extracellular] + Dopamine [cytoplasm] + Reduced Glutathione [extracellular]
   Genes: Slco1a5

917. Dopamine uniport
   Dopamine [extracellular] ⇌ Dopamine [cytoplasm]
   Genes: Slc22a3 or Slc22a2 or Slc22a5

918. Dopa Transport by Ent4
   H+ [extracellular] + Dopamine [extracellular] ⇌ H+ [cytoplasm] + Dopamine [cytoplasm]
   Genes: Slc29a4

919. DOPAt4 LPAREN 2 RPAREN r
   2 Sodium [extracellular] + Dopamine [extracellular] ⇌ 2 Sodium [cytoplasm] + Dopamine [cytoplasm]
   Genes: Slc6a2 or Slc6a3

920. Secretion of Dopamine via Secretory Vesicle (ATP Driven)
   H2O [cytoplasm] + ATP [cytoplasm] + Dopamine [cytoplasm] → H+ [cytoplasm] + ADP [cytoplasm] + Orthophosphate [cytoplasm] + Dopamine [extracellular]
   Genes: Slc18a1 or Slc18a2

921. HMR 9614
   Sodium [extracellular] + Dopamine [extracellular] → Sodium [cytoplasm] + Dopamine [cytoplasm]
   Genes: Slc6a3

922. Resistance-Nodulation-Cell Division (RND) TCDB:2.A.60.1.14
   Bicarbonate [cytoplasm] + Reduced Glutathione [cytoplasm] + Taurochenodeoxycholate [extracellular] ⇌ Bicarbonate [extracellular] + Reduced Glutathione [extracellular] + Taurochenodeoxycholate [cytoplasm]
   Genes: Slco1a5

923. Resistance-Nodulation-Cell Division (RND) TCDB:2.A.60.1.14
   Bicarbonate [cytoplasm] + Reduced Glutathione [cytoplasm] + Acetylcholine [extracellular] ⇌ Bicarbonate [extracellular] + Acetylcholine [cytoplasm] + Reduced Glutathione [extracellular]
   Genes: Slco1a5

924. Major Facilitator(MFS) TCDB:2.A.1.19.1
   Acetylcholine [extracellular] ⇌ Acetylcholine [cytoplasm]
   Genes: Slc22a1

925. Acetylcholine Secretion via Secretory Vesicle (ATP Driven)
   H2O [cytoplasm] + ATP [cytoplasm] + Acetylcholine [cytoplasm] → H+ [cytoplasm] + ADP [cytoplasm] + Orthophosphate [cytoplasm] + Acetylcholine [extracellular]
   Genes: Slc18a3

926. Resistance-Nodulation-Cell Division (RND) TCDB:2.A.60.1.2
   Bicarbonate [cytoplasm] + Reduced Glutathione [cytoplasm] + Prostaglandin-B1 [extracellular] ⇌ Bicarbonate [extracellular] + Reduced Glutathione [extracellular] + Prostaglandin-B1 [cytoplasm]
   Genes: Slco2a1

927. Hyocholic acid transport via bicarbonate countertransport
   Bicarbonate [cytoplasm] + Hyocholic acid; gamma-Muricholate [extracellular] ⇌ Bicarbonate [extracellular] + Hyocholic acid; gamma-Muricholate [cytoplasm]
   Genes: Slco1b2 or Slco2b1 or Slc51b or Slc51a

928. Tauroursodeoxycholic acid 3-sulfate transport via bicarbonate countertransport
   Bicarbonate [cytoplasm] + Tauroursodeoxycholic acid 3-sulfate [extracellular] ⇌ Bicarbonate [extracellular] + Tauroursodeoxycholic acid 3-sulfate [cytoplasm]
   Genes: Slco1b2 or Slco2b1

929. Cholic acid 3-sulfate transport via bicarbonate countertransport
   Bicarbonate [cytoplasm] + Cholic acid 3-sulfate [extracellular] ⇌ Bicarbonate [extracellular] + Cholic acid 3-sulfate [cytoplasm]
   Genes: Slco1b2 or Slco2b1

930. Cholic acid 3-sulfate ABC bile acid transporter
   H2O [cytoplasm] + ATP [cytoplasm] + Cholic acid 3-sulfate [cytoplasm] → H+ [cytoplasm] + ADP [cytoplasm] + Orthophosphate [cytoplasm] + Cholic acid 3-sulfate [extracellular]
   Genes: Abcc3 or Abcc4 or Abcc2 or Abcg2

931. Glycocholic acid 3-sulfate transport via bicarbonate countertransport
   Bicarbonate [cytoplasm] + Glycocholic acid 3-sulfate [extracellular] ⇌ Bicarbonate [extracellular] + Glycocholic acid 3-sulfate [cytoplasm]
   Genes: Slco1b2 or Slco2b1

932. Glycocholic acid 3-sulfate ABC bile acid transporter
   H2O [cytoplasm] + ATP [cytoplasm] + Glycocholic acid 3-sulfate [cytoplasm] → H+ [cytoplasm] + ADP [cytoplasm] + Orthophosphate [cytoplasm] + Glycocholic acid 3-sulfate [extracellular]
   Genes: Abcc3 or Abcc4 or Abcc2 or Abcg2

933. Prostaglandin transport via bicarbonate countertransport
   Bicarbonate [cytoplasm] + Prostaglandin E1 [extracellular] ⇌ Bicarbonate [extracellular] + Prostaglandin E1 [cytoplasm]
   Genes: Slco2a1

934. Chenodeoxycholic acid 3-sulfate transport via bicarbonate countertransport
   Bicarbonate [cytoplasm] + Sulfochenodeoxycholate [extracellular] ⇌ Bicarbonate [extracellular] + Sulfochenodeoxycholate [cytoplasm]
   Genes: Slco1b2 or Slco2b1

935. Transport of Bile Acid, Sulfochenodeoxycholate, Active Transport
   H2O [cytoplasm] + ATP [cytoplasm] + Sulfochenodeoxycholate [cytoplasm] → H+ [cytoplasm] + ADP [cytoplasm] + Orthophosphate [cytoplasm] + Sulfochenodeoxycholate [extracellular]
   Genes: Abcc3 or Abcc4 or Abcc2 or Abcg2

936. Resistance-Nodulation-Cell Division (RND) TCDB:2.A.60.1.14
   Bicarbonate [cytoplasm] + Sulfochenodeoxycholate [extracellular] + Glutathionyl-Leuc4 [cytoplasm] → Bicarbonate [extracellular] + Sulfochenodeoxycholate [cytoplasm] + Glutathionyl-Leuc4 [extracellular]
   Genes: Slco1a5

937. Taurocholate transport via bicarbonate countertransport
   Bicarbonate [cytoplasm] + Taurocholic acid [extracellular] ⇌ Bicarbonate [extracellular] + Taurocholic acid [cytoplasm]
   Genes: Slco4a1 or Slco1a5 or Slco1b2 or Slco2b1

938. Estradiol glucuronide transport via bicarbonate countertransport
   Bicarbonate [cytoplasm] + 17Beta-Estradiol 3-Glucosiduronic Acid [extracellular] ⇌ Bicarbonate [extracellular] + 17Beta-Estradiol 3-Glucosiduronic Acid [cytoplasm]
   Genes: Slco1b2 or Slco4a1 or Slco2b1 or Slco1a5 or Slco1c1

939. 17-beta-D-glucuronide transport (ATP-dependent)
   H2O [cytoplasm] + ATP [cytoplasm] + 17Beta-Estradiol 3-Glucosiduronic Acid [cytoplasm] → H+ [cytoplasm] + ADP [cytoplasm] + Orthophosphate [cytoplasm] + 17Beta-Estradiol 3-Glucosiduronic Acid [extracellular]
   Genes: Abcc4

940. 17Beta-Estradiol 3-Glucosiduronic Acid Transport by ABCa8
   H2O [cytoplasm] + ATP [cytoplasm] + 17Beta-Estradiol 3-Glucosiduronic Acid [extracellular] → H+ [cytoplasm] + ADP [cytoplasm] + Orthophosphate [cytoplasm] + 17Beta-Estradiol 3-Glucosiduronic Acid [cytoplasm]
   Genes: Abca8b

941. ABC bile acid transporter
   H2O [cytoplasm] + ATP [cytoplasm] + Taurocholic acid [cytoplasm] → H+ [cytoplasm] + ADP [cytoplasm] + Orthophosphate [cytoplasm] + Taurocholic acid [extracellular]
   Genes: Abcc3 or Abcb11

942. Resistance-Nodulation-Cell Division (RND) TCDB:2.A.60.1.14
   Bicarbonate [cytoplasm] + 1-(S-Glutathionyl)-2,4-Dinitrobenzene [cytoplasm] + Taurocholic acid [extracellular] → Bicarbonate [extracellular] + 1-(S-Glutathionyl)-2,4-Dinitrobenzene [extracellular] + Taurocholic acid [cytoplasm]
   Genes: Slco1a5

943. Na (+)Bile Acid Symporter Active Transport
   Sodium [extracellular] + Taurocholic acid [extracellular] → Sodium [cytoplasm] + Taurocholic acid [cytoplasm]
   Genes: Slc10a1

944. Resistance-Nodulation-Cell Division (RND) TCDB:2.A.60.1.14
   Bicarbonate [cytoplasm] + S-Glutathionyl-Ethacrynic-Acid [cytoplasm] + Taurocholic acid [extracellular] → Bicarbonate [extracellular] + S-Glutathionyl-Ethacrynic-Acid [extracellular] + Taurocholic acid [cytoplasm]
   Genes: Slco1a5

945. Resistance-Nodulation-Cell Division (RND) TCDB:2.A.60.1.14
   Bicarbonate [cytoplasm] + Glutathionyl-Leuc4 [cytoplasm] + Taurocholic acid [extracellular] → Bicarbonate [extracellular] + Glutathionyl-Leuc4 [extracellular] + Taurocholic acid [cytoplasm]
   Genes: Slco1a5

946. Bile Acid Transport by ABCa8
   H2O [cytoplasm] + ATP [cytoplasm] + Taurocholic acid [extracellular] → H+ [cytoplasm] + ADP [cytoplasm] + Orthophosphate [cytoplasm] + Taurocholic acid [cytoplasm]
   Genes: Abca8b

947. Taurocholate transport via sodium cotransport
   2 Sodium [extracellular] + Taurocholic acid [extracellular] → 2 Sodium [cytoplasm] + Taurocholic acid [cytoplasm]
   Genes: Slc10a1 or Slc10a2

948. Glycoside-Pentoside-Hexuronide (GPH):Cation Symporter TCDB:2.A.28.1.1
   2 Sodium [extracellular] + Sulfochenodeoxycholate [extracellular] → 2 Sodium [cytoplasm] + Sulfochenodeoxycholate [cytoplasm]
   Genes: Slc10a1

949. Resistance-Nodulation-Cell Division (RND) TCDB:2.A.60.1.14
   Bicarbonate [cytoplasm] + 1-(S-Glutathionyl)-2,4-Dinitrobenzene [cytoplasm] + Sulfochenodeoxycholate [extracellular] → Bicarbonate [extracellular] + 1-(S-Glutathionyl)-2,4-Dinitrobenzene [extracellular] + Sulfochenodeoxycholate [cytoplasm]
   Genes: Slco1a5

950. Resistance-Nodulation-Cell Division (RND) TCDB:2.A.60.1.14
   Bicarbonate [cytoplasm] + S-Glutathionyl-Ethacrynic-Acid [cytoplasm] + Sulfochenodeoxycholate [extracellular] → Bicarbonate [extracellular] + S-Glutathionyl-Ethacrynic-Acid [extracellular] + Sulfochenodeoxycholate [cytoplasm]
   Genes: Slco1a5

951. Prostaglandine E1 transport (ATP-dependent)
   H2O [cytoplasm] + ATP [cytoplasm] + Prostaglandin E1 [cytoplasm] → H+ [cytoplasm] + ADP [cytoplasm] + Orthophosphate [cytoplasm] + Prostaglandin E1 [extracellular]
   Genes: Abcc4

952. Resistance-Nodulation-Cell Division (RND) TCDB:2.A.60.1.5
   Bicarbonate [cytoplasm] + Prostaglandin E1 [extracellular] + Glutathionyl-Leuc4 [cytoplasm] → Bicarbonate [extracellular] + Prostaglandin E1 [cytoplasm] + Glutathionyl-Leuc4 [extracellular]
   Genes: Slco2b1

953. Organic anion transporter 5 Utilized transport
   Prostaglandin E1 [extracellular] ⇌ Prostaglandin E1 [cytoplasm]
   Genes: Slc22a27 or Slc22a19 or Slc22a26 or Slc22a29 or Slc22a30 or Slc22a28

954. Resistance-Nodulation-Cell Division (RND) TCDB:2.A.60.1.5
   Bicarbonate [cytoplasm] + S-Glutathionyl-Ethacrynic-Acid [cytoplasm] + Prostaglandin E1 [extracellular] → Bicarbonate [extracellular] + S-Glutathionyl-Ethacrynic-Acid [extracellular] + Prostaglandin E1 [cytoplasm]
   Genes: Slco2b1

955. Resistance-Nodulation-Cell Division (RND) TCDB:2.A.60.1.5
   Bicarbonate [cytoplasm] + 1-(S-Glutathionyl)-2,4-Dinitrobenzene [cytoplasm] + Prostaglandin E1 [extracellular] → Bicarbonate [extracellular] + 1-(S-Glutathionyl)-2,4-Dinitrobenzene [extracellular] + Prostaglandin E1 [cytoplasm]
   Genes: Slco2b1

956. Tauroursodeoxycholic acid 3-sulfate ABC bile acid transporter
   H2O [cytoplasm] + ATP [cytoplasm] + Tauroursodeoxycholic acid 3-sulfate [cytoplasm] → H+ [cytoplasm] + ADP [cytoplasm] + Orthophosphate [cytoplasm] + Tauroursodeoxycholic acid 3-sulfate [extracellular]
   Genes: Abcc3 or Abcc4 or Abcc2 or Abcg2

957. Hyocholic acid ABC bile acid transporter
   H2O [cytoplasm] + ATP [cytoplasm] + Hyocholic acid; gamma-Muricholate [cytoplasm] → H+ [cytoplasm] + ADP [cytoplasm] + Orthophosphate [cytoplasm] + Hyocholic acid; gamma-Muricholate [extracellular]
   Genes: Abcc3 or Abcb11 or Abcc2

958. Hyocholic acid transport via sodium cotransport
   2 Sodium [extracellular] + Hyocholic acid; gamma-Muricholate [extracellular] → 2 Sodium [cytoplasm] + Hyocholic acid; gamma-Muricholate [cytoplasm]
   Genes: Slc10a1 or Slc10a2

959. ATP-binding Cassette (ABC) TCDB:3.A.1.201.2
   H2O [cytoplasm] + ATP [cytoplasm] + Taurochenodeoxycholate [cytoplasm] → H+ [cytoplasm] + ADP [cytoplasm] + Orthophosphate [cytoplasm] + Taurochenodeoxycholate [extracellular]
   Genes: Abcb11

960. Glycoside-Pentoside-Hexuronide (GPH):Cation Symporter TCDB:2.A.28.1.1
   2 Sodium [extracellular] + Taurochenodeoxycholate [extracellular] → 2 Sodium [cytoplasm] + Taurochenodeoxycholate [cytoplasm]
   Genes: Slc10a1

961. Resistance-Nodulation-Cell Division (RND) TCDB:2.A.60.1.14
   Bicarbonate [cytoplasm] + S-Glutathionyl-Ethacrynic-Acid [cytoplasm] + Taurochenodeoxycholate [extracellular] → Bicarbonate [extracellular] + S-Glutathionyl-Ethacrynic-Acid [extracellular] + Taurochenodeoxycholate [cytoplasm]
   Genes: Slco1a5

962. Resistance-Nodulation-Cell Division (RND) TCDB:2.A.60.1.14
   Bicarbonate [cytoplasm] + Taurochenodeoxycholate [extracellular] + Glutathionyl-Leuc4 [cytoplasm] → Bicarbonate [extracellular] + Taurochenodeoxycholate [cytoplasm] + Glutathionyl-Leuc4 [extracellular]
   Genes: Slco1a5

963. Resistance-Nodulation-Cell Division (RND) TCDB:2.A.60.1.14
   Bicarbonate [cytoplasm] + 1-(S-Glutathionyl)-2,4-Dinitrobenzene [cytoplasm] + Taurochenodeoxycholate [extracellular] → Bicarbonate [extracellular] + 1-(S-Glutathionyl)-2,4-Dinitrobenzene [extracellular] + Taurochenodeoxycholate [cytoplasm]
   Genes: Slco1a5

964. Resistance-Nodulation-Cell Division (RND) TCDB:2.A.60.1.5
   Bicarbonate [cytoplasm] + S-Glutathionyl-Ethacrynic-Acid [cytoplasm] + Prostaglandin-D3 [extracellular] → Bicarbonate [extracellular] + S-Glutathionyl-Ethacrynic-Acid [extracellular] + Prostaglandin-D3 [cytoplasm]
   Genes: Slco2b1

965. Resistance-Nodulation-Cell Division (RND) TCDB:2.A.60.1.5
   Bicarbonate [cytoplasm] + 1-(S-Glutathionyl)-2,4-Dinitrobenzene [cytoplasm] + W-Hydroxyl Arachidonic Acid [extracellular] → Bicarbonate [extracellular] + 1-(S-Glutathionyl)-2,4-Dinitrobenzene [extracellular] + W-Hydroxyl Arachidonic Acid [cytoplasm]
   Genes: Slco2b1

966. Transport of W-Hydroxyl Arachidonic Acid, Active Transport
   H2O [cytoplasm] + ATP [cytoplasm] + W-Hydroxyl Arachidonic Acid [cytoplasm] → H+ [cytoplasm] + ADP [cytoplasm] + Orthophosphate [cytoplasm] + W-Hydroxyl Arachidonic Acid [extracellular]

967. Resistance-Nodulation-Cell Division (RND) TCDB:2.A.60.1.5
   Bicarbonate [cytoplasm] + Glutathionyl-Leuc4 [cytoplasm] + W-Hydroxyl Arachidonic Acid [extracellular] → Bicarbonate [extracellular] + Glutathionyl-Leuc4 [extracellular] + W-Hydroxyl Arachidonic Acid [cytoplasm]
   Genes: Slco2b1

968. Resistance-Nodulation-Cell Division (RND) TCDB:2.A.60.1.5
   Bicarbonate [cytoplasm] + S-Glutathionyl-Ethacrynic-Acid [cytoplasm] + W-Hydroxyl Arachidonic Acid [extracellular] → Bicarbonate [extracellular] + S-Glutathionyl-Ethacrynic-Acid [extracellular] + W-Hydroxyl Arachidonic Acid [cytoplasm]
   Genes: Slco2b1

969. Resistance-Nodulation-Cell Division (RND) TCDB:2.A.60.1.5
   Bicarbonate [cytoplasm] + 1-(S-Glutathionyl)-2,4-Dinitrobenzene [cytoplasm] + Prostaglandin-C2 [extracellular] → Bicarbonate [extracellular] + 1-(S-Glutathionyl)-2,4-Dinitrobenzene [extracellular] + Prostaglandin-C2 [cytoplasm]
   Genes: Slco2b1

970. Oxalate transport via bicarbonate countertransport
   2 Bicarbonate [cytoplasm] + Oxalate [extracellular] → 2 Bicarbonate [extracellular] + Oxalate [cytoplasm]
   Genes: Slc26a2 or Slc26a1 or Slc26a3

971. Sulfate transport via oxalate countertransport (2:1)
   Oxalate [cytoplasm] + 2 Sulfate [extracellular] → 2 Sulfate [cytoplasm] + Oxalate [extracellular]
   Genes: Slc26a6

972. Active transport
   H2O [cytoplasm] + Sulfate [cytoplasm] + ATP [cytoplasm] → H+ [cytoplasm] + ADP [cytoplasm] + Orthophosphate [cytoplasm] + Sulfate [extracellular]

973. Sulfate transport via sodium symport
   2 Sodium [extracellular] + Sulfate [extracellular] ⇌ Sulfate [cytoplasm] + 2 Sodium [cytoplasm]
   Genes: Slc13a4

974. Transport of Methylmalonate, Antiport with Sulphate
   Sulfate [extracellular] + Methylmalonate [cytoplasm] ⇌ Sulfate [cytoplasm] + Methylmalonate [extracellular]

975. Transport of Methylmalonate, Antiport with Phsophate
   Orthophosphate [extracellular] + Methylmalonate [cytoplasm] ⇌ Orthophosphate [cytoplasm] + Methylmalonate [extracellular]

976. Transport of Methylmalonate, Antiport with Sulphite
   Methylmalonate [cytoplasm] + Sulfite [extracellular] ⇌ Sulfite [cytoplasm] + Methylmalonate [extracellular]

977. Transport of Methylmalonate, Antiport with Thio-Sulphate
   Methylmalonate [cytoplasm] + Thiosulfate [extracellular] ⇌ Thiosulfate [cytoplasm] + Methylmalonate [extracellular]

978. Thiosulfate transport via sodium symport
   3 Sodium [extracellular] + Thiosulfate [extracellular] ⇌ 3 Sodium [cytoplasm] + Thiosulfate [cytoplasm]
   Genes: Slc13a1

979. HMR 3951
   Sodium [cytoplasm] + Sulfite [cytoplasm] ⇌ Sodium [extracellular] + Sulfite [extracellular]

980. Zinc (Zn2+)-Iron (Fe2+) Permease (Zip), Tcdb:2.A.53.2.2
   Bicarbonate [cytoplasm] + Sulfate [extracellular] → Sulfate [cytoplasm] + Bicarbonate [extracellular]
   Genes: Slc26a1

981. Sulfate transport via bicarbonate countertransport
   2 Bicarbonate [cytoplasm] + Sulfate [extracellular] → Sulfate [cytoplasm] + 2 Bicarbonate [extracellular]
   Genes: Slc26a7 or Slc26a9 or Slc26a2 or Slc26a8 or Slc26a11 or Slc26a1 or Slc26a3

982. Sulfate transport, extracellular
   2 H+ [extracellular] + Sulfate [extracellular] → 2 H+ [cytoplasm] + Sulfate [cytoplasm]
   Genes: Slc26a1 or Slc26a2

983. Sulfate transport via sodium symport
   3 Sodium [extracellular] + Sulfate [extracellular] → Sulfate [cytoplasm] + 3 Sodium [cytoplasm]
   Genes: Slc13a1

984. Chloride transport via oxalate countertransport (2:1)
   Oxalate [cytoplasm] + 2 Chloride [extracellular] → 2 Chloride [cytoplasm] + Oxalate [extracellular]
   Genes: Slc26a6

985. Resistance-Nodulation-Cell Division (RND) TCDB:2.A.60.1.5
   Bicarbonate [cytoplasm] + 1-(S-Glutathionyl)-2,4-Dinitrobenzene [cytoplasm] + Mono(Glucosyluronic Acid)Bilirubin [extracellular] → Bicarbonate [extracellular] + 1-(S-Glutathionyl)-2,4-Dinitrobenzene [extracellular] + Mono(Glucosyluronic Acid)Bilirubin [cytoplasm]
   Genes: Slco2b1

986. Resistance-Nodulation-Cell Division (RND) TCDB:2.A.60.1.5
   Bicarbonate [cytoplasm] + 1-(S-Glutathionyl)-2,4-Dinitrobenzene [cytoplasm] + Prostaglandin-F2Beta [extracellular] → Bicarbonate [extracellular] + 1-(S-Glutathionyl)-2,4-Dinitrobenzene [extracellular] + Prostaglandin-F2Beta [cytoplasm]
   Genes: Slco2b1

987. Resistance-Nodulation-Cell Division (RND) TCDB:2.A.60.1.14
   Bicarbonate [cytoplasm] + S-Glutathionyl-Ethacrynic-Acid [cytoplasm] + 3,3,5-Triiodo-L-Thyronine [extracellular] → Bicarbonate [extracellular] + S-Glutathionyl-Ethacrynic-Acid [extracellular] + 3,3,5-Triiodo-L-Thyronine [cytoplasm]
   Genes: Slco1a5

988. T3 transport via facilitated diffusion
   3,3,5-Triiodo-L-Thyronine [extracellular] ⇌ 3,3,5-Triiodo-L-Thyronine [cytoplasm]
   Genes: Slc16a2

989. Resistance-Nodulation-Cell Division (RND) TCDB:2.A.60.1.14
   Bicarbonate [cytoplasm] + L-Thyroxine [extracellular] + S-Glutathionyl-Ethacrynic-Acid [cytoplasm] → Bicarbonate [extracellular] + L-Thyroxine [cytoplasm] + S-Glutathionyl-Ethacrynic-Acid [extracellular]
   Genes: Slco1a5

990. Resistance-Nodulation-Cell Division (RND) TCDB:2.A.60.1.5
   Bicarbonate [cytoplasm] + 1-(S-Glutathionyl)-2,4-Dinitrobenzene [cytoplasm] + Prostaglandin-B2 [extracellular] → Bicarbonate [extracellular] + 1-(S-Glutathionyl)-2,4-Dinitrobenzene [extracellular] + Prostaglandin-B2 [cytoplasm]
   Genes: Slco2b1

991. Resistance-Nodulation-Cell Division (RND) TCDB:2.A.60.1.14
   Bicarbonate [cytoplasm] + S-Glutathionyl-Ethacrynic-Acid [cytoplasm] + 3,3',5'-Triiodothyronine [extracellular] → Bicarbonate [extracellular] + S-Glutathionyl-Ethacrynic-Acid [extracellular] + 3,3',5'-Triiodothyronine [cytoplasm]
   Genes: Slco1a5

992. Resistance-Nodulation-Cell Division (RND) TCDB:2.A.60.1.5
   Bicarbonate [cytoplasm] + S-Glutathionyl-Ethacrynic-Acid [cytoplasm] + Prostaglandin-A1 [extracellular] → Bicarbonate [extracellular] + S-Glutathionyl-Ethacrynic-Acid [extracellular] + Prostaglandin-A1 [cytoplasm]
   Genes: Slco2b1

993. Resistance-Nodulation-Cell Division (RND) TCDB:2.A.60.1.14
   Bicarbonate [cytoplasm] + S-Glutathionyl-Ethacrynic-Acid [cytoplasm] + Glycoursodeoxycholate [extracellular] → Bicarbonate [extracellular] + S-Glutathionyl-Ethacrynic-Acid [extracellular] + Glycoursodeoxycholate [cytoplasm]
   Genes: Slco1a5

994. Resistance-Nodulation-Cell Division (RND) TCDB:2.A.60.1.5
   Bicarbonate [cytoplasm] + 1-(S-Glutathionyl)-2,4-Dinitrobenzene [cytoplasm] + Prostaglandin-F1Alpha [extracellular] → Bicarbonate [extracellular] + 1-(S-Glutathionyl)-2,4-Dinitrobenzene [extracellular] + Prostaglandin-F1Alpha [cytoplasm]
   Genes: Slco2b1

995. Resistance-Nodulation-Cell Division (RND) TCDB:2.A.60.1.5
   Bicarbonate [cytoplasm] + S-Glutathionyl-Ethacrynic-Acid [cytoplasm] + Leukotriene F4 [extracellular] → Bicarbonate [extracellular] + S-Glutathionyl-Ethacrynic-Acid [extracellular] + Leukotriene F4 [cytoplasm]
   Genes: Slco2b1

996. Resistance-Nodulation-Cell Division (RND) TCDB:2.A.60.1.5
   Bicarbonate [cytoplasm] + Glutathionyl-Leuc4 [cytoplasm] + Prostaglandin-A1 [extracellular] → Bicarbonate [extracellular] + Glutathionyl-Leuc4 [extracellular] + Prostaglandin-A1 [cytoplasm]
   Genes: Slco2b1

997. Resistance-Nodulation-Cell Division (RND) TCDB:2.A.60.1.14
   Bicarbonate [cytoplasm] + S-Glutathionyl-Ethacrynic-Acid [cytoplasm] + Taurolithocholate [extracellular] → Bicarbonate [extracellular] + S-Glutathionyl-Ethacrynic-Acid [extracellular] + Taurolithocholate [cytoplasm]
   Genes: Slco1a5

998. Resistance-Nodulation-Cell Division (RND) TCDB:2.A.60.1.5
   Bicarbonate [cytoplasm] + 1-(S-Glutathionyl)-2,4-Dinitrobenzene [cytoplasm] + Leukotriene D4 [extracellular] → Bicarbonate [extracellular] + 1-(S-Glutathionyl)-2,4-Dinitrobenzene [extracellular] + Leukotriene D4 [cytoplasm]
   Genes: Slco2b1

999. Leukotriene D4 transport
   Leukotriene D4 [extracellular] ⇌ Leukotriene D4 [cytoplasm]

1000. Resistance-Nodulation-Cell Division (RND) TCDB:2.A.60.1.14
   Bicarbonate [cytoplasm] + 1-(S-Glutathionyl)-2,4-Dinitrobenzene [cytoplasm] + Bilirubin [extracellular] → Bicarbonate [extracellular] + 1-(S-Glutathionyl)-2,4-Dinitrobenzene [extracellular] + Bilirubin [cytoplasm]
   Genes: Slco1a5

1001. Resistance-Nodulation-Cell Division (RND) TCDB:2.A.60.1.5
   Bicarbonate [cytoplasm] + Leukotriene C4 [extracellular] + Glutathionyl-Leuc4 [cytoplasm] → Bicarbonate [extracellular] + Leukotriene C4 [cytoplasm] + Glutathionyl-Leuc4 [extracellular]
   Genes: Slco2b1

1002. Organic anion transporter 5 Utilized transport
   Leukotriene C4 [extracellular] ⇌ Leukotriene C4 [cytoplasm]
   Genes: Slc22a27 or Slc22a19 or Slc22a26 or Slc22a29 or Slc22a30 or Slc22a28

1003. Resistance-Nodulation-Cell Division (RND) TCDB:2.A.60.1.14
   Bicarbonate [cytoplasm] + S-Glutathionyl-Ethacrynic-Acid [cytoplasm] + Tauroursodeoxycholate [extracellular] → Bicarbonate [extracellular] + S-Glutathionyl-Ethacrynic-Acid [extracellular] + Tauroursodeoxycholate [cytoplasm]
   Genes: Slco1a5

1004. Resistance-Nodulation-Cell Division (RND) TCDB:2.A.60.1.5
   Bicarbonate [cytoplasm] + S-Glutathionyl-Ethacrynic-Acid [cytoplasm] + Prostaglandin-F1Alpha [extracellular] → Bicarbonate [extracellular] + S-Glutathionyl-Ethacrynic-Acid [extracellular] + Prostaglandin-F1Alpha [cytoplasm]
   Genes: Slco2b1

1005. Resistance-Nodulation-Cell Division (RND) TCDB:2.A.60.1.14
   Bicarbonate [cytoplasm] + Glutathionyl-Leuc4 [cytoplasm] + 3,3',5'-Triiodothyronine [extracellular] → Bicarbonate [extracellular] + 3,3',5'-Triiodothyronine [cytoplasm] + Glutathionyl-Leuc4 [extracellular]
   Genes: Slco1a5

1006. Chloride transport via bicarbonate countertransport
   2 Bicarbonate [cytoplasm] + Chloride [extracellular] → 2 Bicarbonate [extracellular] + Chloride [cytoplasm]
   Genes: Slc26a8 or Slc26a7 or Slc26a2 or Slc26a9

1007. Resistance-Nodulation-Cell Division (RND) TCDB:2.A.60.1.14
   Bicarbonate [cytoplasm] + 1-(S-Glutathionyl)-2,4-Dinitrobenzene [cytoplasm] + Taurolithocholate [extracellular] → Bicarbonate [extracellular] + 1-(S-Glutathionyl)-2,4-Dinitrobenzene [extracellular] + Taurolithocholate [cytoplasm]
   Genes: Slco1a5

1008. Resistance-Nodulation-Cell Division (RND) TCDB:2.A.60.1.5
   Bicarbonate [cytoplasm] + S-Glutathionyl-Ethacrynic-Acid [cytoplasm] + Prostaglandin-F2Beta [extracellular] → Bicarbonate [extracellular] + S-Glutathionyl-Ethacrynic-Acid [extracellular] + Prostaglandin-F2Beta [cytoplasm]
   Genes: Slco2b1

1009. Resistance-Nodulation-Cell Division (RND) TCDB:2.A.60.1.5
   Bicarbonate [cytoplasm] + 1-(S-Glutathionyl)-2,4-Dinitrobenzene [cytoplasm] + Prostaglandin-D1 [extracellular] → Bicarbonate [extracellular] + 1-(S-Glutathionyl)-2,4-Dinitrobenzene [extracellular] + Prostaglandin-D1 [cytoplasm]
   Genes: Slco2b1

1010. Resistance-Nodulation-Cell Division (RND) TCDB:2.A.60.1.5
   Bicarbonate [cytoplasm] + Glutathionyl-Leuc4 [cytoplasm] + Prostaglandin-D1 [extracellular] → Bicarbonate [extracellular] + Glutathionyl-Leuc4 [extracellular] + Prostaglandin-D1 [cytoplasm]
   Genes: Slco2b1

1011. Resistance-Nodulation-Cell Division (RND) TCDB:2.A.60.1.5
   Bicarbonate [cytoplasm] + S-Glutathionyl-Ethacrynic-Acid [cytoplasm] + Prostaglandin-C2 [extracellular] → Bicarbonate [extracellular] + S-Glutathionyl-Ethacrynic-Acid [extracellular] + Prostaglandin-C2 [cytoplasm]
   Genes: Slco2b1

1012. Resistance-Nodulation-Cell Division (RND) TCDB:2.A.60.1.14
   Bicarbonate [cytoplasm] + 1-(S-Glutathionyl)-2,4-Dinitrobenzene [cytoplasm] + Glycoursodeoxycholate [extracellular] → Bicarbonate [extracellular] + 1-(S-Glutathionyl)-2,4-Dinitrobenzene [extracellular] + Glycoursodeoxycholate [cytoplasm]
   Genes: Slco1a5

1013. Resistance-Nodulation-Cell Division (RND) TCDB:2.A.60.1.14
   Bicarbonate [cytoplasm] + S-Glutathionyl-Ethacrynic-Acid [cytoplasm] + Prostaglandin E2 [extracellular] → Bicarbonate [extracellular] + Prostaglandin E2 [cytoplasm] + S-Glutathionyl-Ethacrynic-Acid [extracellular]
   Genes: Slco1a5

1014. Prostaglandine E2 transport (ATP-dependent)
   H2O [cytoplasm] + ATP [cytoplasm] + Prostaglandin E2 [cytoplasm] → H+ [cytoplasm] + ADP [cytoplasm] + Orthophosphate [cytoplasm] + Prostaglandin E2 [extracellular]
   Genes: Abcc4

1015. Resistance-Nodulation-Cell Division (RND) TCDB:2.A.60.1.14
   Bicarbonate [cytoplasm] + Glutathionyl-Leuc4 [cytoplasm] + Prostaglandin E2 [extracellular] → Bicarbonate [extracellular] + Prostaglandin E2 [cytoplasm] + Glutathionyl-Leuc4 [extracellular]
   Genes: Slco1a5

1016. Prostaglandin uniport
   Prostaglandin E2 [extracellular] ⇌ Prostaglandin E2 [cytoplasm]
   Genes: Slc22a2 or Slc22a1

1017. Resistance-Nodulation-Cell Division (RND) TCDB:2.A.60.1.14
   Bicarbonate [cytoplasm] + 1-(S-Glutathionyl)-2,4-Dinitrobenzene [cytoplasm] + Ursodeoxycholate [extracellular] → Bicarbonate [extracellular] + 1-(S-Glutathionyl)-2,4-Dinitrobenzene [extracellular] + Ursodeoxycholate [cytoplasm]
   Genes: Slco1a5

1018. Resistance-Nodulation-Cell Division (RND) TCDB:2.A.60.1.5
   Bicarbonate [cytoplasm] + S-Glutathionyl-Ethacrynic-Acid [cytoplasm] + 9S,11,15S-Trihydroxy-Thromboxa-5Z,13E-Dien-1-Oic Acid [extracellular] → Bicarbonate [extracellular] + S-Glutathionyl-Ethacrynic-Acid [extracellular] + 9S,11,15S-Trihydroxy-Thromboxa-5Z,13E-Dien-1-Oic Acid [cytoplasm]
   Genes: Slco2b1

1019. Resistance-Nodulation-Cell Division (RND) TCDB:2.A.60.1.14
   Bicarbonate [cytoplasm] + Reduced Glutathione [cytoplasm] + Ursodeoxycholate [extracellular] → Bicarbonate [extracellular] + Reduced Glutathione [extracellular] + Ursodeoxycholate [cytoplasm]
   Genes: Slco1a5

1020. Resistance-Nodulation-Cell Division (RND) TCDB:2.A.60.1.14
   Bicarbonate [cytoplasm] + S-Glutathionyl-Ethacrynic-Acid [cytoplasm] + Sulfoglycolithocholate [extracellular] → Bicarbonate [extracellular] + S-Glutathionyl-Ethacrynic-Acid [extracellular] + Sulfoglycolithocholate [cytoplasm]
   Genes: Slco1a5

1021. Resistance-Nodulation-Cell Division (RND) TCDB:2.A.60.1.14
   Bicarbonate [cytoplasm] + 1-(S-Glutathionyl)-2,4-Dinitrobenzene [cytoplasm] + Glycolithocholate [extracellular] → Bicarbonate [extracellular] + 1-(S-Glutathionyl)-2,4-Dinitrobenzene [extracellular] + Glycolithocholate [cytoplasm]
   Genes: Slco1a5

1022. Resistance-Nodulation-Cell Division (RND) TCDB:2.A.60.1.5
   Bicarbonate [cytoplasm] + S-Glutathionyl-Ethacrynic-Acid [cytoplasm] + Prostaglandin-B2 [extracellular] → Bicarbonate [extracellular] + S-Glutathionyl-Ethacrynic-Acid [extracellular] + Prostaglandin-B2 [cytoplasm]
   Genes: Slco2b1

1023. Resistance-Nodulation-Cell Division (RND) TCDB:2.A.60.1.14
   Bicarbonate [cytoplasm] + S-Glutathionyl-Ethacrynic-Acid [cytoplasm] + Sulfotaurolithocholate [extracellular] → Bicarbonate [extracellular] + S-Glutathionyl-Ethacrynic-Acid [extracellular] + Sulfotaurolithocholate [cytoplasm]
   Genes: Slco1a5